Metabolic pathways - Synechocystis sp. LKSZ1 (part 1 of 3)
KEGG pathway syns01100
Organism: Synechocystis sp. LKSZ1 (Prokaryotes > Bacteria > Cyanobacteriota > Synechocystis)
Derived from the reference map by orthology, which does not show that the pathway is active here.
Only part of this genome's gene assignments is listed here.
Class: Pathway map

[Fatty acid biosynthesis, elongation (module M00083, complete in this genome)]
1) Acetyl-[acyl-carrier protein] + Malonyl-[acyl-carrier protein] <=> Acetoacetyl-[acp]. Reaction R04355.
2) Acetoacetyl-[acp] <=> (3R)-3-Hydroxybutanoyl-[acyl-carrier protein]. (3R)-3-Hydroxybutanoyl-[acyl-carrier protein] + NADP+ <=> Acetoacetyl-[acp] + NADPH + H+ (R04533, EC 1.1.1.100). Catalysed by 3-oxoacyl-[acyl-carrier protein] reductase: OLK001_23830.
3) (3R)-3-Hydroxybutanoyl-[acyl-carrier protein] <=> But-2-enoyl-[acyl-carrier protein]. Reaction R04428.
4) But-2-enoyl-[acyl-carrier protein] <=> Butyryl-[acp]. Butyryl-[acp] + NAD+ <=> But-2-enoyl-[acyl-carrier protein] + NADH + H+ (R04429, EC 1.3.1.9). Catalysed by enoyl-[acyl-carrier protein] reductase I: OLK001_20880. Alternatively: Butyryl-[acp] + NADP+ <=> But-2-enoyl-[acyl-carrier protein] + NADPH + H+ (R04430, EC 1.3.1.10). Catalysed by enoyl-[acyl-carrier protein] reductase I: OLK001_20880.
5) Butyryl-[acp] + Malonyl-[acyl-carrier protein] <=> 3-Oxohexanoyl-[acp]. Reaction R04952.
6) 3-Oxohexanoyl-[acp] <=> (3R)-3-Hydroxyhexanoyl-[acyl-carrier protein]. (3R)-3-Hydroxyhexanoyl-[acyl-carrier protein] + NADP+ <=> 3-Oxohexanoyl-[acp] + NADPH + H+ (R04953, EC 1.1.1.100). Catalysed by 3-oxoacyl-[acyl-carrier protein] reductase: OLK001_23830.
7) (3R)-3-Hydroxyhexanoyl-[acyl-carrier protein] <=> trans-Hex-2-enoyl-[acp]. Reaction R04954.
8) trans-Hex-2-enoyl-[acp] <=> Hexanoyl-[acp]. Hexanoyl-[acp] + NAD+ <=> trans-Hex-2-enoyl-[acp] + NADH + H+ (R04955, EC 1.3.1.9). Catalysed by enoyl-[acyl-carrier protein] reductase I: OLK001_20880. Alternatively: Hexanoyl-[acp] + NADP+ <=> trans-Hex-2-enoyl-[acp] + NADPH + H+ (R04956, EC 1.3.1.10). Catalysed by enoyl-[acyl-carrier protein] reductase I: OLK001_20880.
9) Hexanoyl-[acp] + Malonyl-[acyl-carrier protein] <=> 3-Oxooctanoyl-[acp]. Reaction R04957.
10) 3-Oxooctanoyl-[acp] <=> (3R)-3-Hydroxyoctanoyl-[acyl-carrier protein]. (3R)-3-Hydroxyoctanoyl-[acyl-carrier protein] + NADP+ <=> 3-Oxooctanoyl-[acp] + NADPH + H+ (R04536, EC 1.1.1.100). Catalysed by 3-oxoacyl-[acyl-carrier protein] reductase: OLK001_23830.
11) (3R)-3-Hydroxyoctanoyl-[acyl-carrier protein] <=> trans-Oct-2-enoyl-[acp]. Reaction R04537.
12) trans-Oct-2-enoyl-[acp] <=> Octanoyl-[acp]. Octanoyl-[acp] + NAD+ <=> trans-Oct-2-enoyl-[acp] + NADH + H+ (R04958, EC 1.3.1.9). Catalysed by enoyl-[acyl-carrier protein] reductase I: OLK001_20880. Alternatively: Octanoyl-[acp] + NADP+ <=> trans-Oct-2-enoyl-[acp] + NADPH + H+ (R04959, EC 1.3.1.10). Catalysed by enoyl-[acyl-carrier protein] reductase I: OLK001_20880.
13) Octanoyl-[acp] + Malonyl-[acyl-carrier protein] <=> 3-Oxodecanoyl-[acp]. Reaction R04960.
14) 3-Oxodecanoyl-[acp] <=> (3R)-3-Hydroxydecanoyl-[acyl-carrier protein]. (3R)-3-Hydroxydecanoyl-[acyl-carrier protein] + NADP+ <=> 3-Oxodecanoyl-[acp] + NADPH (R04534, EC 1.1.1.100). Catalysed by 3-oxoacyl-[acyl-carrier protein] reductase: OLK001_23830.
15) (3R)-3-Hydroxydecanoyl-[acyl-carrier protein] <=> trans-Dec-2-enoyl-[acp]. Reaction R04535.
16) trans-Dec-2-enoyl-[acp] <=> Decanoyl-[acp]. Decanoyl-[acp] + NAD+ <=> trans-Dec-2-enoyl-[acp] + NADH + H+ (R04961, EC 1.3.1.9). Catalysed by enoyl-[acyl-carrier protein] reductase I: OLK001_20880. Alternatively: Decanoyl-[acp] + NADP+ <=> trans-Dec-2-enoyl-[acp] + NADPH + H+ (R04962, EC 1.3.1.10). Catalysed by enoyl-[acyl-carrier protein] reductase I: OLK001_20880.
17) Decanoyl-[acp] + Malonyl-[acyl-carrier protein] <=> 3-Oxododecanoyl-[acp]. Reaction R04963.
18) 3-Oxododecanoyl-[acp] <=> (3R)-3-Hydroxydodecanoyl-[acyl-carrier protein]. (3R)-3-Hydroxydodecanoyl-[acyl-carrier protein] + NADP+ <=> 3-Oxododecanoyl-[acp] + NADPH + H+ (R04964, EC 1.1.1.100). Catalysed by 3-oxoacyl-[acyl-carrier protein] reductase: OLK001_23830.
19) (3R)-3-Hydroxydodecanoyl-[acyl-carrier protein] <=> trans-Dodec-2-enoyl-[acp]. Reaction R04965.
20) trans-Dodec-2-enoyl-[acp] <=> Dodecanoyl-[acyl-carrier protein]. Dodecanoyl-[acyl-carrier protein] + NAD+ <=> trans-Dodec-2-enoyl-[acp] + NADH + H+ (R04724, EC 1.3.1.9). Catalysed by enoyl-[acyl-carrier protein] reductase I: OLK001_20880. Alternatively: Dodecanoyl-[acyl-carrier protein] + NADP+ <=> trans-Dodec-2-enoyl-[acp] + NADPH + H+ (R04725, EC 1.3.1.10). Catalysed by enoyl-[acyl-carrier protein] reductase I: OLK001_20880.
21) Dodecanoyl-[acyl-carrier protein] + Malonyl-[acyl-carrier protein] <=> 3-Oxotetradecanoyl-[acp]. Reaction R04726.
22) 3-Oxotetradecanoyl-[acp] <=> (3R)-3-Hydroxytetradecanoyl-[acyl-carrier protein]. (3R)-3-Hydroxytetradecanoyl-[acyl-carrier protein] + NADP+ <=> 3-Oxotetradecanoyl-[acp] + NADPH + H+ (R04566, EC 1.1.1.100). Catalysed by 3-oxoacyl-[acyl-carrier protein] reductase: OLK001_23830.
23) (3R)-3-Hydroxytetradecanoyl-[acyl-carrier protein] <=> trans-Tetradec-2-enoyl-[acp]. Reaction R04568.
24) trans-Tetradec-2-enoyl-[acp] <=> Tetradecanoyl-[acp]. Tetradecanoyl-[acp] + NAD+ <=> trans-Tetradec-2-enoyl-[acp] + NADH + H+ (R04966, EC 1.3.1.9). Catalysed by enoyl-[acyl-carrier protein] reductase I: OLK001_20880. Alternatively: Tetradecanoyl-[acp] + NADP+ <=> trans-Tetradec-2-enoyl-[acp] + NADPH + H+ (R04967, EC 1.3.1.10). Catalysed by enoyl-[acyl-carrier protein] reductase I: OLK001_20880.
25) Tetradecanoyl-[acp] + Malonyl-[acyl-carrier protein] <=> 3-Oxohexadecanoyl-[acp]. Reaction R04968.
26) 3-Oxohexadecanoyl-[acp] <=> (3R)-3-Hydroxypalmitoyl-[acyl-carrier protein]. (3R)-3-Hydroxypalmitoyl-[acyl-carrier protein] + NADP+ <=> 3-Oxohexadecanoyl-[acp] + NADPH + H+ (R04543, EC 1.1.1.100). Catalysed by 3-oxoacyl-[acyl-carrier protein] reductase: OLK001_23830.
27) (3R)-3-Hydroxypalmitoyl-[acyl-carrier protein] <=> trans-Hexadec-2-enoyl-[acp]. Reaction R04544.
28) trans-Hexadec-2-enoyl-[acp] <=> Hexadecanoyl-[acp]. Hexadecanoyl-[acp] + NAD+ <=> trans-Hexadec-2-enoyl-[acp] + NADH + H+ (R04969, EC 1.3.1.9). Catalysed by enoyl-[acyl-carrier protein] reductase I: OLK001_20880. Alternatively: Hexadecanoyl-[acp] + NADP+ <=> trans-Hexadec-2-enoyl-[acp] + NADPH + H+ (R04970, EC 1.3.1.10). Catalysed by enoyl-[acyl-carrier protein] reductase I: OLK001_20880.

[Valine/isoleucine biosynthesis, pyruvate => valine / 2-oxobutanoate => isoleucine (module M00019, complete in this genome)]
1) Pyruvate <=> (S)-2-Acetolactate. (S)-2-Acetolactate + CO2 <=> 2 Pyruvate (R00226, EC 2.2.1.6). Catalysed by acetolactate synthase I/II/III large subunit: ilvG (OLK001_00850), ilvB (OLK001_20140); acetolactate synthase I/III small subunit: ilvN (OLK001_12230).
2) (S)-2-Acetolactate <=> 3-Hydroxy-3-methyl-2-oxobutanoic acid (R05071, EC 1.1.1.86). Catalysed by ketol-acid reductoisomerase: ilvC (OLK001_14740).
3) 3-Hydroxy-3-methyl-2-oxobutanoic acid => (R)-2,3-Dihydroxy-3-methylbutanoate. (R)-2,3-Dihydroxy-3-methylbutanoate + NADP+ <=> 3-Hydroxy-3-methyl-2-oxobutanoic acid + NADPH + H+ (R04440, EC 1.1.1.86). Catalysed by ketol-acid reductoisomerase: ilvC.
- Alternative to steps 2-3: (S)-2-Acetolactate => (R)-2,3-Dihydroxy-3-methylbutanoate. (R)-2,3-Dihydroxy-3-methylbutanoate + NADP+ <=> (S)-2-Acetolactate + NADPH + H+ (R04439, EC 1.1.1.86). Catalysed by ketol-acid reductoisomerase: ilvC.
4) (R)-2,3-Dihydroxy-3-methylbutanoate <=> 3-Methyl-2-oxobutanoic acid. (R)-2,3-Dihydroxy-3-methylbutanoate <=> 3-Methyl-2-oxobutanoic acid + H2O (R04441, EC 4.2.1.9). Catalysed by dihydroxy-acid dehydratase: ilvD (OLK001_29720).
5) 3-Methyl-2-oxobutanoic acid <=> L-Valine. L-Valine + 2-Oxoglutarate <=> 3-Methyl-2-oxobutanoic acid + L-Glutamate (R01214, EC 2.6.1.42). Catalysed by branched-chain amino acid aminotransferase: OLK001_17780.
6) New starting compound: 2-Oxobutanoate <=> (S)-2-Aceto-2-hydroxybutanoate. Pyruvate + 2-Oxobutanoate <=> (S)-2-Aceto-2-hydroxybutanoate + CO2 (R08648, EC 2.2.1.6). Catalysed by acetolactate synthase I/II/III large subunit: ilvG, ilvB; acetolactate synthase I/III small subunit: ilvN.
7) (S)-2-Aceto-2-hydroxybutanoate <=> (R)-3-Hydroxy-3-methyl-2-oxopentanoate (R05069, EC 1.1.1.86). Catalysed by ketol-acid reductoisomerase: ilvC.
8) (R)-3-Hydroxy-3-methyl-2-oxopentanoate => (R)-2,3-Dihydroxy-3-methylpentanoate. (R)-2,3-Dihydroxy-3-methylpentanoate + NADP+ <=> (R)-3-Hydroxy-3-methyl-2-oxopentanoate + NADPH + H+ (R05068, EC 1.1.1.86). Catalysed by ketol-acid reductoisomerase: ilvC.
9) (R)-2,3-Dihydroxy-3-methylpentanoate <=> (S)-3-Methyl-2-oxopentanoic acid. (R)-2,3-Dihydroxy-3-methylpentanoate <=> (S)-3-Methyl-2-oxopentanoic acid + H2O (R05070, EC 4.2.1.9). Catalysed by dihydroxy-acid dehydratase: ilvD.
10) (S)-3-Methyl-2-oxopentanoic acid <=> L-Isoleucine. L-Isoleucine + 2-Oxoglutarate <=> (S)-3-Methyl-2-oxopentanoic acid + L-Glutamate (R02199, EC 2.6.1.42). Catalysed by branched-chain amino acid aminotransferase: OLK001_17780.

[De novo purine biosynthesis, PRPP + glutamine => IMP (module M00048, complete in this genome)]
1) 5-Phospho-alpha-D-ribose 1-diphosphate + L-Glutamine <=> 5-Phosphoribosylamine. 5-Phosphoribosylamine + Diphosphate + L-Glutamate <=> L-Glutamine + 5-Phospho-alpha-D-ribose 1-diphosphate + H2O (R01072, EC 2.4.2.14). Catalysed by amidophosphoribosyltransferase: purF (OLK001_06780).
2) 5-Phosphoribosylamine <=> 5'-Phosphoribosylglycinamide. ATP + 5-Phosphoribosylamine + Glycine <=> ADP + Orthophosphate + 5'-Phosphoribosylglycinamide (R04144, EC 6.3.4.13). Catalysed by phosphoribosylamine---glycine ligase: purD (OLK001_15470).
3) 5'-Phosphoribosylglycinamide <=> 5'-Phosphoribosyl-N-formylglycinamide. 10-Formyltetrahydrofolate + 5'-Phosphoribosylglycinamide <=> Tetrahydrofolate + 5'-Phosphoribosyl-N-formylglycinamide (R04325, EC 2.1.2.2). Catalysed by phosphoribosylglycinamide formyltransferase 1: purN (OLK001_19170).
4) 5'-Phosphoribosyl-N-formylglycinamide <=> 2-(Formamido)-N1-(5'-phosphoribosyl)acetamidine. ATP + 5'-Phosphoribosyl-N-formylglycinamide + L-Glutamine + H2O <=> ADP + Orthophosphate + 2-(Formamido)-N1-(5'-phosphoribosyl)acetamidine + L-Glutamate (R04463, EC 6.3.5.3). Catalysed by phosphoribosylformylglycinamidine synthase subunit PurS: OLK001_13360; phosphoribosylformylglycinamidine synthase subunit PurQ / glutaminase: purQ (OLK001_13350); phosphoribosylformylglycinamidine synthase subunit PurL: purL (OLK001_10770).
5) 2-(Formamido)-N1-(5'-phosphoribosyl)acetamidine <=> Aminoimidazole ribotide. ATP + 2-(Formamido)-N1-(5'-phosphoribosyl)acetamidine <=> ADP + Orthophosphate + Aminoimidazole ribotide (R04208, EC 6.3.3.1). Catalysed by phosphoribosylformylglycinamidine cyclo-ligase: purM (OLK001_13990).
6) Aminoimidazole ribotide <=> 5-Carboxyamino-1-(5-phospho-D-ribosyl)imidazole. ATP + Aminoimidazole ribotide + HCO3- <=> ADP + Orthophosphate + 5-Carboxyamino-1-(5-phospho-D-ribosyl)imidazole (R07404, EC 6.3.4.18). Catalysed by 5-(carboxyamino)imidazole ribonucleotide synthase: purK (OLK001_28410).
7) 5-Carboxyamino-1-(5-phospho-D-ribosyl)imidazole <=> 1-(5-Phospho-D-ribosyl)-5-amino-4-imidazolecarboxylate (R07405, EC 5.4.99.18). Catalysed by 5-(carboxyamino)imidazole ribonucleotide mutase: purE (OLK001_23050).
8) 1-(5-Phospho-D-ribosyl)-5-amino-4-imidazolecarboxylate <=> 1-(5'-Phosphoribosyl)-5-amino-4-(N-succinocarboxamide)-imidazole. Reaction R04591.
9) 1-(5'-Phosphoribosyl)-5-amino-4-(N-succinocarboxamide)-imidazole <=> 1-(5'-Phosphoribosyl)-5-amino-4-imidazolecarboxamide. 1-(5'-Phosphoribosyl)-5-amino-4-(N-succinocarboxamide)-imidazole <=> Fumarate + 1-(5'-Phosphoribosyl)-5-amino-4-imidazolecarboxamide (R04559, EC 4.3.2.2). Catalysed by adenylosuccinate lyase: purB (OLK001_00070).
10) 1-(5'-Phosphoribosyl)-5-amino-4-imidazolecarboxamide <=> 1-(5'-Phosphoribosyl)-5-formamido-4-imidazolecarboxamide. 10-Formyltetrahydrofolate + 1-(5'-Phosphoribosyl)-5-amino-4-imidazolecarboxamide <=> Tetrahydrofolate + 1-(5'-Phosphoribosyl)-5-formamido-4-imidazolecarboxamide (R04560, EC 2.1.2.3). Catalysed by phosphoribosylaminoimidazolecarboxamide formyltransferase / IMP cyclohydrolase: purH (OLK001_27290).
11) 1-(5'-Phosphoribosyl)-5-formamido-4-imidazolecarboxamide <=> IMP. IMP + H2O <=> 1-(5'-Phosphoribosyl)-5-formamido-4-imidazolecarboxamide (R01127, EC 3.5.4.10). Catalysed by phosphoribosylaminoimidazolecarboxamide formyltransferase / IMP cyclohydrolase: purH.

[Citrate cycle, first carbon oxidation, oxaloacetate => 2-oxoglutarate (module M00010, complete in this genome)]
1) Oxaloacetate + Acetyl-CoA <=> Citrate. Citrate + CoA <=> Acetyl-CoA + H2O + Oxaloacetate (R00351, EC 2.3.3.5). Catalysed by 2-methylcitrate synthase: OLK001_19810.
2) Citrate <=> Isocitrate. Citrate <=> cis-Aconitate + H2O (R01325, EC 4.2.1.3). Catalysed by aconitate hydratase 2 / 2-methylisocitrate dehydratase: OLK001_13300. Then: Isocitrate <=> cis-Aconitate + H2O (R01900, EC 4.2.1.3). Catalysed by aconitate hydratase 2 / 2-methylisocitrate dehydratase: OLK001_13300. Alternatively: Citrate <=> Isocitrate (R01324, EC 4.2.1.3). Catalysed by aconitate hydratase 2 / 2-methylisocitrate dehydratase: OLK001_13300.
3) Isocitrate <=> 2-Oxoglutarate. Isocitrate + NADP+ <=> Oxalosuccinate + NADPH + H+ (R01899, EC 1.1.1.42). Catalysed by isocitrate dehydrogenase: icd (OLK001_17830). Then: Oxalosuccinate <=> 2-Oxoglutarate + CO2 (R00268, EC 1.1.1.42). Catalysed by isocitrate dehydrogenase: icd. Alternatively: Isocitrate + NADP+ <=> 2-Oxoglutarate + CO2 + NADPH + H+ (R00267, EC 1.1.1.42). Catalysed by isocitrate dehydrogenase: icd.

[Phylloquinone biosynthesis, chorismate (+ phytyl-PP) => phylloquinol (module M00932, complete in this genome)]
1) Chorismate <=> Isochorismate (R01717, EC 5.4.4.2). Catalysed by menaquinone-specific isochorismate synthase: menF (OLK001_30770).
2) Isochorismate <=> 2-Succinyl-5-enolpyruvyl-6-hydroxy-3-cyclohexene-1-carboxylate. Isochorismate + 2-Oxoglutarate <=> 2-Succinyl-5-enolpyruvyl-6-hydroxy-3-cyclohexene-1-carboxylate + CO2 (R08165, EC 2.2.1.9). Catalysed by 2-succinyl-5-enolpyruvyl-6-hydroxy-3-cyclohexene-1-carboxylate synthase: menD (OLK001_22070).
3) 2-Succinyl-5-enolpyruvyl-6-hydroxy-3-cyclohexene-1-carboxylate <=> (1R,6R)-6-Hydroxy-2-succinylcyclohexa-2,4-diene-1-carboxylate. Reaction R08166.
4) (1R,6R)-6-Hydroxy-2-succinylcyclohexa-2,4-diene-1-carboxylate <=> 2-Succinylbenzoate. Reaction R04031.
5) 2-Succinylbenzoate <=> 2-Succinylbenzoyl-CoA. ATP + 2-Succinylbenzoate + CoA <=> AMP + Diphosphate + 2-Succinylbenzoyl-CoA (R04030, EC 6.2.1.26). Catalysed by o-succinylbenzoate---CoA ligase: menE (OLK001_00570).
6) 2-Succinylbenzoyl-CoA <=> 1,4-Dihydroxy-2-naphthoyl-CoA. 2-Succinylbenzoyl-CoA <=> 1,4-Dihydroxy-2-naphthoyl-CoA + H2O (R07263, EC 4.1.3.36). Catalysed by naphthoate synthase: OLK001_07150.
7) 1,4-Dihydroxy-2-naphthoyl-CoA <=> 1,4-Dihydroxy-2-naphthoate. Reaction R07262.
8) 1,4-Dihydroxy-2-naphthoate <=> 2-Carboxy-1,4-naphthoquinone. Reaction R12254.
9) 2-Carboxy-1,4-naphthoquinone + Phytyl diphosphate <=> 2-Phytyl-1,4-naphthoquinone. Phytyl diphosphate + 2-Carboxy-1,4-naphthoquinone <=> 2-Phytyl-1,4-naphthoquinone + Diphosphate + CO2 (R12255, EC 2.5.1.130). Catalysed by 2-carboxy-1,4-naphthoquinone phytyltransferase: menA (OLK001_30790).
10) 2-Phytyl-1,4-naphthoquinone <=> Demethylphylloquinol. 2-Phytyl-1,4-naphthoquinone + NADPH + H+ <=> Demethylphylloquinol + NADP+ (R11061, EC 1.6.5.12). Catalysed by demethylphylloquinone reductase: ndbB (OLK001_05590).
11) Demethylphylloquinol <=> Phylloquinol. Demethylphylloquinol + S-Adenosyl-L-methionine <=> Phylloquinol + S-Adenosyl-L-homocysteine (R04994, EC 2.1.1.329). Catalysed by demethylphylloquinol methyltransferase: menG (OLK001_12320).

[PreQ1 biosynthesis, GTP => 7-Aminomethyl-7-deazaguanine (module M00988, complete in this genome)]
1) GTP <=> Formamidopyrimidine nucleoside triphosphate. GTP + H2O <=> Formamidopyrimidine nucleoside triphosphate (R00428, EC 3.5.4.16). Catalysed by GTP cyclohydrolase IA: folE (OLK001_25800).
2) Formamidopyrimidine nucleoside triphosphate <=> 2,5-Diaminopyrimidine nucleoside triphosphate. Formamidopyrimidine nucleoside triphosphate + H2O <=> 2,5-Diaminopyrimidine nucleoside triphosphate + Formate (R05046, EC 3.5.4.16). Catalysed by GTP cyclohydrolase IA: folE.
3) 2,5-Diaminopyrimidine nucleoside triphosphate <=> 2,5-Diamino-6-(5'-triphosphoryl-3',4'-trihydroxy-2'-oxopentyl)-amino-4-oxopyrimidine (R05048, EC 3.5.4.16). Catalysed by GTP cyclohydrolase IA: folE.
4) 2,5-Diamino-6-(5'-triphosphoryl-3',4'-trihydroxy-2'-oxopentyl)-amino-4-oxopyrimidine <=> 7,8-Dihydroneopterin 3'-triphosphate. 7,8-Dihydroneopterin 3'-triphosphate + H2O <=> 2,5-Diamino-6-(5'-triphosphoryl-3',4'-trihydroxy-2'-oxopentyl)-amino-4-oxopyrimidine (R04639, EC 3.5.4.16). Catalysed by GTP cyclohydrolase IA: folE.
5) 7,8-Dihydroneopterin 3'-triphosphate <=> 6-Carboxy-5,6,7,8-tetrahydropterin. 7,8-Dihydroneopterin 3'-triphosphate + H2O <=> 6-Carboxy-5,6,7,8-tetrahydropterin + Acetaldehyde + Triphosphate (R09959, EC 4.1.2.50). Catalysed by 6-pyruvoyltetrahydropterin/6-carboxytetrahydropterin synthase: OLK001_22550.
6) 6-Carboxy-5,6,7,8-tetrahydropterin <=> 7-Carboxy-7-carbaguanine. 6-Carboxy-5,6,7,8-tetrahydropterin <=> 7-Carboxy-7-carbaguanine + Ammonia (R10002, EC 4.3.99.3). Catalysed by 7-carboxy-7-deazaguanine synthase: OLK001_09820.
7) 7-Carboxy-7-carbaguanine <=> 7-Cyano-7-carbaguanine. Reaction R09978.
8) 7-Cyano-7-carbaguanine <=> 7-Aminomethyl-7-carbaguanine. Reaction R07605.

[Lysine biosynthesis, DAP aminotransferase pathway, aspartate => lysine (module M00527, complete in this genome)]
1) L-Aspartate <=> 4-Phospho-L-aspartate. Reaction R00480.
2) 4-Phospho-L-aspartate <=> L-Aspartate 4-semialdehyde. Reaction R02291.
3) L-Aspartate 4-semialdehyde <=> (2S,4S)-4-Hydroxy-2,3,4,5-tetrahydrodipicolinate. L-Aspartate 4-semialdehyde + Pyruvate <=> (2S,4S)-4-Hydroxy-2,3,4,5-tetrahydrodipicolinate + H2O (R10147, EC 4.3.3.7). Catalysed by 4-hydroxy-tetrahydrodipicolinate synthase: dapA (OLK001_08660).
4) (2S,4S)-4-Hydroxy-2,3,4,5-tetrahydrodipicolinate <=> 2,3,4,5-Tetrahydrodipicolinate. 2,3,4,5-Tetrahydrodipicolinate + NAD+ + H2O <=> (2S,4S)-4-Hydroxy-2,3,4,5-tetrahydrodipicolinate + NADH + H+ (R04198, EC 1.17.1.8). Catalysed by 4-hydroxy-tetrahydrodipicolinate reductase: dapB (OLK001_19200). Alternatively: 2,3,4,5-Tetrahydrodipicolinate + NADP+ + H2O <=> (2S,4S)-4-Hydroxy-2,3,4,5-tetrahydrodipicolinate + NADPH + H+ (R04199, EC 1.17.1.8). Catalysed by 4-hydroxy-tetrahydrodipicolinate reductase: dapB.
5) 2,3,4,5-Tetrahydrodipicolinate <=> LL-2,6-Diaminoheptanedioate. Reaction R07613.
6) LL-2,6-Diaminoheptanedioate <=> meso-2,6-Diaminoheptanedioate (R02735, EC 5.1.1.7). Catalysed by diaminopimelate epimerase: dapF (OLK001_22050).
7) meso-2,6-Diaminoheptanedioate <=> L-Lysine. meso-2,6-Diaminoheptanedioate <=> L-Lysine + CO2 (R00451, EC 4.1.1.20). Catalysed by diaminopimelate decarboxylase: lysA (OLK001_03380).

[Ornithine-ammonia cycle (module M00978, complete in this genome)]
1) Ammonia <=> L-Glutamine. ATP + L-Glutamate + Ammonia <=> ADP + Orthophosphate + L-Glutamine (R00253, EC 6.3.1.2). Catalysed by glutamine synthetase: glnA (OLK001_11040), glnN (OLK001_22580).
2) L-Glutamine <=> Carbamoyl phosphate. 2 ATP + L-Glutamine + HCO3- + H2O <=> 2 ADP + Orthophosphate + L-Glutamate + Carbamoyl phosphate (R00575, EC 6.3.5.5). Catalysed by carbamoyl-phosphate synthase large subunit: pyrA (OLK001_17710).
3) Carbamoyl phosphate <=> L-Citrulline. Carbamoyl phosphate + L-Ornithine <=> Orthophosphate + L-Citrulline (R01398, EC 2.1.3.3). Catalysed by ornithine carbamoyltransferase: argF (OLK001_31040).
4) L-Citrulline <=> N-(L-Arginino)succinate. ATP + L-Citrulline + L-Aspartate <=> AMP + Diphosphate + N-(L-Arginino)succinate (R01954, EC 6.3.4.5). Catalysed by argininosuccinate synthase: argG (OLK001_09230).
5) N-(L-Arginino)succinate <=> L-Arginine. N-(L-Arginino)succinate <=> Fumarate + L-Arginine (R01086, EC 4.3.2.1). Catalysed by argininosuccinate lyase: argH (OLK001_15180).
6) L-Arginine <=> CO2 + Ammonia. Reaction R13308.

[Glycolysis, core module involving three-carbon compounds (module M00002, complete in this genome)]
1) Glycerone phosphate <=> D-Glyceraldehyde 3-phosphate. D-Glyceraldehyde 3-phosphate <=> Glycerone phosphate (R01015, EC 5.3.1.1). Catalysed by triosephosphate isomerase (TIM): tpi (OLK001_25500).
2) D-Glyceraldehyde 3-phosphate <=> 3-Phospho-D-glyceroyl phosphate. D-Glyceraldehyde 3-phosphate + Orthophosphate + NAD+ <=> 3-Phospho-D-glyceroyl phosphate + NADH + H+ (R01061, EC 1.2.1.12, 1.2.1.59). Catalysed by glyceraldehyde 3-phosphate dehydrogenase (phosphorylating): gap1 (OLK001_05860); glyceraldehyde-3-phosphate dehydrogenase (NAD(P)+) (phosphorylating): gap2 (OLK001_14570). Alternatively: D-Glyceraldehyde 3-phosphate + Orthophosphate + NADP+ <=> 3-Phospho-D-glyceroyl phosphate + NADPH + H+ (R01063, EC 1.2.1.59). Catalysed by glyceraldehyde-3-phosphate dehydrogenase (NAD(P)+) (phosphorylating): gap2.
3) 3-Phospho-D-glyceroyl phosphate <=> 3-Phospho-D-glycerate. Reaction R01512.
4) 3-Phospho-D-glycerate <=> 2-Phospho-D-glycerate. Reaction R01518.
5) 2-Phospho-D-glycerate <=> Phosphoenolpyruvate. Reaction R00658.
6) Phosphoenolpyruvate <=> Pyruvate. ATP + Pyruvate <=> ADP + Phosphoenolpyruvate (R00200, EC 2.7.1.40). Catalysed by pyruvate kinase: OLK001_21300.

[Lipoic acid biosynthesis, plants and bacteria, octanoyl-ACP => dihydrolipoyl-E2/H (module M00881, complete in this genome)]
1) Octanoyl-[acp] <=> [Lipoyl-carrier protein E2]-N6-octanoyl-L-lysine. Octanoyl-[acp] + Lipoyl-carrier protein E2 <=> [Lipoyl-carrier protein E2]-N6-octanoyl-L-lysine + Acyl-carrier protein (R12427, EC 2.3.1.181). Catalysed by lipoyl(octanoyl) transferase: lipB (OLK001_30270).
2) [Lipoyl-carrier protein E2]-N6-octanoyl-L-lysine <=> Enzyme N6-(dihydrolipoyl)lysine. [Lipoyl-carrier protein E2]-N6-octanoyl-L-lysine + [Fe-S] cluster scaffold protein carrying a [4Fe-4S]2+ cluster + 2 S-Adenosyl-L-methionine + 2 Reduced [2Fe-2S] ferredoxin + 8 H+ <=> Enzyme N6-(dihydrolipoyl)lysine + [Fe-S] cluster scaffold protein + 2 Hydrogen sulfide + 4 Fe2+ + 2 L-Methionine + 2 5'-Deoxyadenosine + 2 Oxidized [2Fe-2S] ferredoxin (R12423, EC 2.8.1.8). Catalysed by lipoyl synthase: lipA1 (OLK001_29670).
3) From the substrate of step 1: Octanoyl-[acp] <=> [Glycine cleavage system H]-N6-octanoyl-L-lysine. Octanoyl-[acp] + Glycine cleavage system H <=> [Glycine cleavage system H]-N6-octanoyl-L-lysine + Acyl-carrier protein (R12428, EC 2.3.1.181). Catalysed by lipoyl(octanoyl) transferase: lipB.
4) [Glycine cleavage system H]-N6-octanoyl-L-lysine <=> Dihydrolipoylprotein. [Glycine cleavage system H]-N6-octanoyl-L-lysine + [Fe-S] cluster scaffold protein carrying a [4Fe-4S]2+ cluster + 2 S-Adenosyl-L-methionine + 2 Reduced [2Fe-2S] ferredoxin + 8 H+ <=> Dihydrolipoylprotein + [Fe-S] cluster scaffold protein + 2 Hydrogen sulfide + 4 Fe2+ + 2 L-Methionine + 2 5'-Deoxyadenosine + 2 Oxidized [2Fe-2S] ferredoxin (R12424, EC 2.8.1.8). Catalysed by lipoyl synthase: lipA1.

[UDP-MurNAc biosynthesis, Fru-6P => UDP-MurNAc (module M00995, complete in this genome)]
1) D-Fructose 6-phosphate <=> D-Glucosamine 6-phosphate. L-Glutamine + D-Fructose 6-phosphate <=> L-Glutamate + D-Glucosamine 6-phosphate (R00768, EC 2.6.1.16). Catalysed by glutamine---fructose-6-phosphate transaminase (isomerizing): glmS (OLK001_10550).
2) D-Glucosamine 6-phosphate <=> alpha-D-Glucosamine 1-phosphate. Reaction R02060.
3) alpha-D-Glucosamine 1-phosphate <=> N-Acetyl-alpha-D-glucosamine 1-phosphate. Acetyl-CoA + alpha-D-Glucosamine 1-phosphate <=> CoA + N-Acetyl-alpha-D-glucosamine 1-phosphate (R05332, EC 2.3.1.157). Catalysed by bifunctional UDP-N-acetylglucosamine pyrophosphorylase / glucosamine-1-phosphate N-acetyltransferase: OLK001_22830.
4) N-Acetyl-alpha-D-glucosamine 1-phosphate <=> UDP-N-acetyl-alpha-D-glucosamine. UTP + N-Acetyl-alpha-D-glucosamine 1-phosphate <=> Diphosphate + UDP-N-acetyl-alpha-D-glucosamine (R00416, EC 2.7.7.23). Catalysed by bifunctional UDP-N-acetylglucosamine pyrophosphorylase / glucosamine-1-phosphate N-acetyltransferase: OLK001_22830.
5) UDP-N-acetyl-alpha-D-glucosamine <=> UDP-N-acetyl-3-(1-carboxyvinyl)-D-glucosamine. Phosphoenolpyruvate + UDP-N-acetyl-alpha-D-glucosamine <=> UDP-N-acetyl-3-(1-carboxyvinyl)-D-glucosamine + Orthophosphate (R00660, EC 2.5.1.7). Catalysed by UDP-N-acetylglucosamine 1-carboxyvinyltransferase: murA (OLK001_28330).
6) UDP-N-acetyl-3-(1-carboxyvinyl)-D-glucosamine <=> UDP-N-acetylmuramate. Reaction R03191 or R03192.

[Zeaxanthin biosynthesis, lycopene => beta-carotene => zeaxanthin (module M01045, complete in this genome)]
1) Lycopene <=> gamma-Carotene (R05341, EC 5.5.1.19). Catalysed by lycopene cyclase CruP: OLK001_30860.
2) gamma-Carotene <=> beta-Carotene (R03824, EC 5.5.1.19). Catalysed by lycopene cyclase CruP: OLK001_30860.
3) beta-Carotene => beta-Cryptoxanthin. beta-Carotene + 2 Reduced ferredoxin + H+ + Oxygen <=> beta-Cryptoxanthin + 2 Oxidized ferredoxin + H2O (R07558, EC 1.14.13.-). Catalysed by beta-carotene hydroxylase: crtR (OLK001_11110).
4) beta-Cryptoxanthin => Zeaxanthin. beta-Cryptoxanthin + 2 Reduced ferredoxin + H+ + Oxygen <=> Zeaxanthin + 2 Oxidized ferredoxin + H2O (R07559, EC 1.14.13.-). Catalysed by beta-carotene hydroxylase: crtR.

[Ornithine biosynthesis, glutamate => ornithine (module M00028, complete in this genome)]
1) L-Glutamate <=> N-Acetyl-L-glutamate. Reaction R00259.
2) N-Acetyl-L-glutamate <=> N-Acetyl-L-glutamate 5-phosphate. ATP + N-Acetyl-L-glutamate <=> ADP + N-Acetyl-L-glutamate 5-phosphate (R02649, EC 2.7.2.8). Catalysed by acetylglutamate kinase: argB (OLK001_00710).
3) N-Acetyl-L-glutamate 5-phosphate <=> N-Acetyl-L-glutamate 5-semialdehyde. N-Acetyl-L-glutamate 5-semialdehyde + Orthophosphate + NADP+ <=> N-Acetyl-L-glutamate 5-phosphate + NADPH + H+ (R03443, EC 1.2.1.38). Catalysed by N-acetyl-gamma-glutamyl-phosphate reductase: argC (OLK001_28390).
4) N-Acetyl-L-glutamate 5-semialdehyde <=> N-Acetylornithine. N-Acetylornithine + 2-Oxoglutarate <=> N-Acetyl-L-glutamate 5-semialdehyde + L-Glutamate (R02283, EC 2.6.1.11). Catalysed by acetylornithine/N-succinyldiaminopimelate aminotransferase: argD (OLK001_05760).
5) N-Acetylornithine <=> L-Ornithine. Reaction R00669 or R02282.

[Adenine ribonucleotide biosynthesis, IMP => ADP,ATP (module M00049, complete in this genome)]
1) IMP <=> N6-(1,2-Dicarboxyethyl)-AMP. GTP + IMP + L-Aspartate <=> GDP + Orthophosphate + N6-(1,2-Dicarboxyethyl)-AMP (R01135, EC 6.3.4.4). Catalysed by adenylosuccinate synthase: purA (OLK001_09430).
2) N6-(1,2-Dicarboxyethyl)-AMP <=> AMP. N6-(1,2-Dicarboxyethyl)-AMP <=> Fumarate + AMP (R01083, EC 4.3.2.2). Catalysed by adenylosuccinate lyase: purB.
3) AMP <=> ADP. ATP + AMP <=> 2 ADP (R00127, EC 2.7.4.3). Catalysed by adenylate kinase: adk (OLK001_17370).
4) ADP <=> ATP. Reaction R00331.

[Assimilatory sulfate reduction, sulfate => H2S (module M00176, complete in this genome)]
1) Sulfate <=> Adenylyl sulfate. Reaction R00529.
2) Adenylyl sulfate <=> 3'-Phosphoadenylyl sulfate. ATP + Adenylyl sulfate <=> ADP + 3'-Phosphoadenylyl sulfate (R00509, EC 2.7.1.25). Catalysed by adenylylsulfate kinase: cysC (OLK001_25690).
3) 3'-Phosphoadenylyl sulfate <=> Sulfite. Thioredoxin + 3'-Phosphoadenylyl sulfate <=> Thioredoxin disulfide + Sulfite + Adenosine 3',5'-bisphosphate (R02021, EC 1.8.4.8). Catalysed by phosphoadenosine phosphosulfate reductase: cysH (OLK001_04780).
4) Sulfite <=> Hydrogen sulfide. Hydrogen sulfide + 6 Oxidized ferredoxin + 3 H2O <=> Sulfite + 6 Reduced ferredoxin + 6 H+ (R00859, EC 1.8.7.1). Catalysed by sulfite reductase (ferredoxin): sir (OLK001_13570).

[Leucine biosynthesis, 2-oxoisovalerate => 2-oxoisocaproate (module M00432, complete in this genome)]
1) 3-Methyl-2-oxobutanoic acid + Acetyl-CoA <=> alpha-Isopropylmalate. Reaction R01213.
2) alpha-Isopropylmalate => (2R,3S)-3-Isopropylmalate. alpha-Isopropylmalate <=> 2-Isopropylmaleate + H2O (R03968, EC 4.2.1.33). Catalysed by 3-isopropylmalate/(R)-2-methylmalate dehydratase large subunit: leuC (OLK001_06740). Then: (2R,3S)-3-Isopropylmalate <=> 2-Isopropylmaleate + H2O (R04001, EC 4.2.1.33). Catalysed by 3-isopropylmalate/(R)-2-methylmalate dehydratase large subunit: leuC.
3) (2R,3S)-3-Isopropylmalate <=> 4-Methyl-2-oxopentanoate. (2R,3S)-3-Isopropylmalate + NAD+ <=> (2S)-2-Isopropyl-3-oxosuccinate + NADH + H+ (R04426, EC 1.1.1.85). Catalysed by 3-isopropylmalate dehydrogenase: leuB (OLK001_22340). Then: 4-Methyl-2-oxopentanoate + CO2 <=> (2S)-2-Isopropyl-3-oxosuccinate (R01652). Non-enzymatic.

[dTDP-L-Rha biosynthesis, Glc-1P => dTDP-L-Rha (module M00793, complete in this genome)]
1) D-Glucose 1-phosphate <=> dTDP-glucose. Reaction R02328.
2) dTDP-glucose <=> dTDP-4-oxo-6-deoxy-D-glucose. dTDP-glucose <=> dTDP-4-oxo-6-deoxy-D-glucose + H2O (R06513, EC 4.2.1.46). Catalysed by dTDP-glucose 4,6-dehydratase: OLK001_20830.
3) dTDP-4-oxo-6-deoxy-D-glucose <=> dTDP-4-dehydro-beta-L-rhamnose (R06514, EC 5.1.3.13). Catalysed by dTDP-4-dehydrorhamnose 3,5-epimerase: rfbC (OLK001_20240).
4) dTDP-4-dehydro-beta-L-rhamnose <=> dTDP-L-rhamnose. dTDP-L-rhamnose + NADP+ <=> dTDP-4-dehydro-beta-L-rhamnose + NADPH + H+ (R02777, EC 1.1.1.133). Catalysed by dTDP-4-dehydrorhamnose reductase: rfbD (OLK001_07880).

[Glycogen biosynthesis, glucose-1P => glycogen/starch (module M00854, complete in this genome)]
1) D-Glucose 1-phosphate <=> UDP-glucose. Reaction R00289.
2) UDP-glucose <=> Amylose. Reaction R00292.
3) From the substrate of step 1: D-Glucose 1-phosphate <=> ADP-glucose. ATP + D-Glucose 1-phosphate <=> Diphosphate + ADP-glucose (R00948, EC 2.7.7.27). Catalysed by glucose-1-phosphate adenylyltransferase: OLK001_00170.
4) ADP-glucose <=> Amylose. ADP-glucose + Amylose <=> ADP + Amylose (R02421, EC 2.4.1.21). Catalysed by starch synthase: glgA_1 (OLK001_15460), glgA_2 (OLK001_24940).
5) Amylose <=> Starch (R02110, EC 2.4.1.18). Catalysed by 1,4-alpha-glucan branching enzyme: glgB (OLK001_31140).

[Proline biosynthesis, glutamate => proline (module M00015, complete in this genome)]
1) L-Glutamate <=> L-Glutamyl 5-phosphate. ATP + L-Glutamate <=> ADP + L-Glutamyl 5-phosphate (R00239, EC 2.7.2.11). Catalysed by glutamate 5-kinase: proB (OLK001_09980).
2) L-Glutamyl 5-phosphate <=> L-Glutamate 5-semialdehyde. Reaction R03313.
3) L-Glutamate 5-semialdehyde <=> (S)-1-Pyrroline-5-carboxylate. L-Glutamate 5-semialdehyde <=> (S)-1-Pyrroline-5-carboxylate + H2O (R03314). Non-enzymatic.
4) (S)-1-Pyrroline-5-carboxylate <=> L-Proline. L-Proline + NADP+ <=> (S)-1-Pyrroline-5-carboxylate + NADPH + H+ (R01251, EC 1.5.1.2). Catalysed by pyrroline-5-carboxylate reductase: proC (OLK001_23930).

[Proline degradation, proline => glutamate (module M00970, complete in this genome)]
1) L-Proline <=> (S)-1-Pyrroline-5-carboxylate. L-Proline + Quinone <=> (S)-1-Pyrroline-5-carboxylate + Hydroquinone (R01253, EC 1.5.5.2). Catalysed by RHH-type transcriptional regulator, proline utilization regulon repressor / proline dehydrogenase / delta 1-pyrroline-5-carboxylate dehydrogenase: putA (OLK001_20310).
2) (S)-1-Pyrroline-5-carboxylate <=> L-Glutamate 5-semialdehyde. L-Glutamate 5-semialdehyde <=> (S)-1-Pyrroline-5-carboxylate + H2O (R03314). Non-enzymatic.
3) L-Glutamate 5-semialdehyde <=> L-Glutamate. L-Glutamate 5-semialdehyde + NADP+ + H2O <=> L-Glutamate + NADPH + H+ (R13148, EC 1.2.1.88). Catalysed by RHH-type transcriptional regulator, proline utilization regulon repressor / proline dehydrogenase / delta 1-pyrroline-5-carboxylate dehydrogenase: putA.

[Reductive pentose phosphate cycle (Calvin cycle) (module M00165, partly present)]
1) CO2 + D-Ribulose 1,5-bisphosphate <=> 3-Phospho-D-glycerate. D-Ribulose 1,5-bisphosphate + CO2 + H2O <=> 2 3-Phospho-D-glycerate (R00024, EC 4.1.1.39). Catalysed by ribulose-bisphosphate carboxylase large chain: OLK001_14840; ribulose-bisphosphate carboxylase small chain: rbcS (OLK001_14820).
2) 3-Phospho-D-glycerate <=> 3-Phospho-D-glyceroyl phosphate. Reaction R01512.
3) 3-Phospho-D-glyceroyl phosphate <=> D-Glyceraldehyde 3-phosphate. Reaction R01061 (gap1, gap2), as in step 2 of module M00002. Alternatively: Reaction R01063 (gap2), as in step 2 of module M00002.
4) D-Glyceraldehyde 3-phosphate <=> Glycerone phosphate. Reaction R01015 (tpi), as in step 1 of module M00002.
5) D-Glyceraldehyde 3-phosphate + Glycerone phosphate <=> D-Fructose 1,6-bisphosphate. D-Fructose 1,6-bisphosphate <=> Glycerone phosphate + D-Glyceraldehyde 3-phosphate (R01068, EC 4.1.2.13). Catalysed by fructose-bisphosphate aldolase, class II: fbaA (OLK001_28210).
6) D-Fructose 1,6-bisphosphate <=> D-Fructose 6-phosphate. D-Fructose 1,6-bisphosphate + H2O <=> D-Fructose 6-phosphate + Orthophosphate (R00762, EC 3.1.3.11). Catalysed by fructose-1,6-bisphosphatase I: fbpII (OLK001_21040).
7) D-Fructose 6-phosphate + D-Glyceraldehyde 3-phosphate <=> D-Erythrose 4-phosphate + D-Xylulose 5-phosphate. Reaction R01067.
8) D-Erythrose 4-phosphate + Glycerone phosphate <=> Sedoheptulose 1,7-bisphosphate. Sedoheptulose 1,7-bisphosphate <=> Glycerone phosphate + D-Erythrose 4-phosphate (R01829, EC 4.1.2.13). Catalysed by fructose-bisphosphate aldolase, class II: fbaA.
9) From the product of step 7: D-Erythrose 4-phosphate + D-Fructose 6-phosphate <=> Sedoheptulose 7-phosphate + D-Glyceraldehyde 3-phosphate. Reaction R08575.
10) From the product of step 8: Sedoheptulose 1,7-bisphosphate <=> Sedoheptulose 7-phosphate. Reaction R01845.
11) Sedoheptulose 7-phosphate + D-Glyceraldehyde 3-phosphate <=> D-Ribose 5-phosphate + D-Xylulose 5-phosphate. Reaction R01641.
12) D-Ribose 5-phosphate <=> D-Ribulose 5-phosphate (R01056, EC 5.3.1.6). Catalysed by ribose 5-phosphate isomerase A: rpiA (OLK001_17990).
13) From the product of step 11: D-Xylulose 5-phosphate <=> D-Ribulose 5-phosphate. D-Ribulose 5-phosphate <=> D-Xylulose 5-phosphate (R01529, EC 5.1.3.1). Catalysed by ribulose-phosphate 3-epimerase: rpe (OLK001_31450).
14) D-Ribulose 5-phosphate <=> D-Ribulose 1,5-bisphosphate. ATP + D-Ribulose 5-phosphate <=> ADP + D-Ribulose 1,5-bisphosphate (R01523, EC 2.7.1.19). Catalysed by phosphoribulokinase: prk (OLK001_06260).

[Lycopene biosynthesis, geranylgeranyl-PP => lycopene (module M00097, partly present)]
1) Geranylgeranyl diphosphate <=> Prephytoene diphosphate. 2 Geranylgeranyl diphosphate <=> Diphosphate + Prephytoene diphosphate (R02065, EC 2.5.1.32). Catalysed by 15-cis-phytoene synthase: pys (OLK001_15960).
